One subsystem of SRR9222366.asm1 (Gibbons-Lab/2021_microbiome_course_data), a genome-scale metabolic model of an organism or community that the file does not name: 217 reactions and 222 genes (part 2 of 2).
The model file names no subsystems; reactions are grouped by the subsystem or pathway that their identifiers have in BiGG, VMH, KEGG or MetaCyc, so a group may be only a fragment of its pathway.

- ATP [cytosol] + H2O [cytosol] + L-Leucine [extracellular space] → ADP [cytosol] + H+ [cytosol] + L-Leucine [cytosol] + Phosphate [cytosol]. L-leucine transport via ABC system, encoded by k79_7347_25 or k79_8288_8 or k79_8288_9 or k79_837_2 or (k79_5059_26 and k79_6139_54 and k79_79_5). Rhea 29807, 29808; MetaNetX MNXR101054.
- L-Leucine [periplasm] + Sodium [periplasm] ⇌ L-Leucine [cytosol] + Sodium [cytosol]. L-leucine transport in via sodium symport, encoded by k79_530_4. Rhea 29263, 29264; MetaNetX MNXR101056.
- H+ [extracellular space] + L-Leucine [extracellular space] → H+ [cytosol] + L-Leucine [cytosol]. L leucine reversible transport via proton symport, encoded by k79_2936_1 or k79_5040_6 or k79_530_4 or k79_5565_4. MetaNetX MNXR101055.
- ATP [cytosol] + H2O [cytosol] + Laminaribiose [extracellular space] → ADP [cytosol] + H+ [cytosol] + Laminaribiose [cytosol] + Phosphate [cytosol]. Laminoribiose transport via ABC-transporter, encoded by k79_6124_10 and k79_7485_1. MetaNetX MNXR101099.
- ATP [cytosol] + H2O [cytosol] + Lysine-glutamine-glycine tripeptide [extracellular space] → ADP [cytosol] + H+ [cytosol] + Lysine-glutamine-glycine tripeptide [cytosol] + Phosphate [cytosol]. Tripeptide transport, no gene assigned.
- ATP [cytosol] + H2O [cytosol] + Maltose [extracellular space] → ADP [cytosol] + H+ [cytosol] + Maltose [cytosol] + Phosphate [cytosol]. Maltose transport via ABC system (EC 3.6.3.19), encoded by k79_6124_21. Rhea 22132, 22133; MetaNetX MNXR101362.
- Maltose [extracellular space] + Phosphoenolpyruvate [cytosol] → Maltose 6'-phosphate [cytosol] + Pyruvate [cytosol]. Maltose transport via PEP:Pyr PTS, encoded by k79_7151_5 and k79_8870_2. MetaNetX MNXR101363.
- 2 H+ [extracellular space] + L-Lactate [cytosol] + L-Malate [extracellular space] + Sodium [cytosol] → 2 H+ [cytosol] + L-Lactate [extracellular space] + L-Malate [cytosol] + Sodium [extracellular space]. Malate HNa lactate antiporter, encoded by k79_822_2. MetaNetX MNXR101369.
- H+ [extracellular space] + L-Malate [extracellular space] → H+ [cytosol] + L-Malate [cytosol]. L malate reversible transport via proton symport, encoded by k79_8085_1. MetaNetX MNXR101372.
- ATP [cytosol] + H2O [cytosol] + Mannotetraose [extracellular space] → ADP [cytosol] + H+ [cytosol] + Mannotetraose [cytosol] + Phosphate [cytosol]. Mannotetraose transport via ABC transporter, no gene assigned. MetaNetX MNXR101399.
- D-Mannose [extracellular space] + Phosphoenolpyruvate [cytosol] → D-Mannose 6-phosphate [cytosol] + Pyruvate [cytosol]. D-mannose transport via PEP:Pyr PTS, encoded by k79_5288_2 or k79_7151_5 or (k79_1445_2 and k79_1885_2) or (k79_1885_1 and k79_1885_2) or (k79_1885_1 and k79_7151_5) or (k79_1885_2 and k79_7151_5) or (k79_1445_2 and k79_1885_1 and k79_1885_2) or (k79_5288_2 and k79_7151_5 and k79_8870_2). MetaNetX MNXR101401.
- ATP [cytosol] + H2O [cytosol] + L methionine R oxide [extracellular space] → ADP [cytosol] + H+ [cytosol] + L methionine R oxide [cytosol] + Phosphate [cytosol]. L methionine R oxide transport via ABC system, encoded by k79_7460_2 or (k79_7347_25 and k79_8288_9). MetaNetX MNXR101487.
- ATP [cytosol] + H2O [cytosol] + L Methionine S oxide [extracellular space] → ADP [cytosol] + H+ [cytosol] + L Methionine S oxide [cytosol] + Phosphate [cytosol]. L methionine S oxide transport via ABC system, encoded by k79_7460_2 or (k79_7347_25 and k79_8288_9). MetaNetX MNXR101482.
- ATP [cytosol] + H2O [cytosol] + L-Methionine [extracellular space] → ADP [cytosol] + H+ [cytosol] + L-Methionine [cytosol] + Phosphate [cytosol]. L-methionine transport via ABC system, encoded by k79_2965_3 or k79_7347_25 or k79_7460_2 or k79_8288_8 or k79_8288_9 or k79_837_2 or (k79_7347_25 and k79_8288_9). Rhea 29779, 29780; MetaNetX MNXR101489.
- D-Mannitol 1-phosphate [extracellular space] ⇌ D-Mannitol 1-phosphate [cytosol]. D-Mannitol 1-phosphate transport (transport mechanism unknown - evidence from biolog data), no gene assigned.
- D-Mannitol [extracellular space] + Phosphoenolpyruvate [cytosol] → D-Mannitol 1-phosphate [cytosol] + Pyruvate [cytosol]. Mannitol transport via PEP:Pyr PTS, encoded by k79_7151_5. MetaNetX MNXR101677.
- ATP [cytosol] + H2O [cytosol] + Methanesulfonate [extracellular space] → ADP [cytosol] + H+ [cytosol] + Methanesulfonate [cytosol] + Phosphate [cytosol]. Methanesulfonate transport via ABC system, encoded by k79_2473_4. MetaNetX MNXR101741.
- 4 H+ [cytosol] + Sodium [cytosol] + NADH [cytosol] + Ubiquinone-8 [cytosol] → 3 H+ [periplasm] + Sodium [periplasm] + NAD+ [cytosol] + Ubiquinol-8 [cytosol]. NADH: quinone oxidoreductas, NQR-type, encoded by k79_3596_5 and k79_3596_8 and k79_5349_2. MetaNetX MNXR101878.
- Potassium [periplasm] + Sodium [periplasm] → Potassium [cytosol] + Sodium [cytosol]. Potassium/sodium symport system (periplasm), encoded by k79_8502_8.
- Potassium [extracellular space] ⇌ Potassium [cytosol]. Potassium transport via uniport (facilitated diffusion), encoded by k79_5705_1 or k79_5947_26 or k79_6192_5 or k79_6877_6 or k79_8461_1 or k79_8502_9. Rhea 29463, 29464; MetaNetX MNXR100950.
- Potassium [cytosol] + Ammonium [extracellular space] → Potassium [extracellular space] + Ammonium [cytosol]. Ammonium transport out via K+ antiport, encoded by k79_5059_41. MetaNetX MNXR101952.
- ATP [cytosol] + H2O [cytosol] + Potassium [extracellular space] → ADP [cytosol] + H+ [cytosol] + Potassium [cytosol] + Phosphate [cytosol]. Potassium ABC transporter (EC 3.6.3.10, 3.6.3.12), encoded by k79_337_5 or k79_5593_2 or k79_5593_3 or k79_731_9 or (k79_5593_2 and k79_731_10 and k79_731_9) or (k79_5593_3 and k79_731_11 and k79_731_9). Rhea 16777, 16778; MetaNetX MNXR100657.
- 2 H+ [extracellular space] + Sodium [cytosol] → 2 H+ [cytosol] + Sodium [extracellular space]. Sodium proton antiporter (H:NA is 2), encoded by k79_6661_28 or (k79_1712_2 and k79_4962_2) or (k79_1712_2 and k79_822_2). Rhea 29251, 29252; MetaNetX MNXR101915.
- H+ [periplasm] + Ammonium [periplasm] → H+ [cytosol] + Ammonium [cytosol]. Ammonia ireversible transport (periplasm), encoded by k79_174_3. MetaNetX MNXR101953.
- H+ [extracellular space] + Nitrate [extracellular space] → H+ [cytosol] + Nitrate [cytosol]. Nitrate transport in via proton symport, encoded by k79_2061_2 or k79_4945_4. MetaNetX MNXR101993.
- H+ [periplasm] + Octadecenoate (n-C18:1) [periplasm] → H+ [cytosol] + Octadecenoate (n-C18:1) [cytosol]. Octadecenoate transport via proton symport, no gene assigned. MetaNetX MNXR102143.
- H+ [extracellular space] + L-Phenylalanine [extracellular space] → H+ [cytosol] + L-Phenylalanine [cytosol]. L phenylalanine reversible transport via proton symport, encoded by k79_5095_1. Rhea 28923, 28924; MetaNetX MNXR102635.
- Pimelate [extracellular space] → Pimelate [cytosol]. PIMEtr, no gene assigned. MetaNetX MNXR102846.
- ATP [cytosol] + H2O [cytosol] + Phosphate [extracellular space] → ADP [cytosol] + H+ [cytosol] + 2 Phosphate [cytosol]. Phosphate transport via ABC system (EC 3.6.3.27), encoded by k79_5370_6 or k79_5370_7 or k79_5370_8 or k79_5370_9 or (k79_1170_4 and k79_1170_6) or (k79_1170_4 and k79_5370_7) or (k79_5370_6 and k79_5370_7) or (k79_1170_4 and k79_5370_7 and k79_5370_8) or (k79_1170_4 and k79_1170_6 and k79_5370_7 and k79_5370_8) or (k79_1170_5 and k79_5370_6 and k79_5370_8 and k79_5370_9) or (k79_1170_6 and k79_3206_1 and k79_5370_6 and k79_5370_7) or (k79_5370_6 and k79_5370_7 and k79_5370_8 and k79_5370_9). Rhea 24440, 24441; MetaNetX MNXR102870.
- 3 Sodium [extracellular space] + Phosphate [extracellular space] → 3 Sodium [cytosol] + Phosphate [cytosol]. Phosphate transport in/out via three Na+ symporter, encoded by k79_1397_1 or k79_3686_2 or k79_9028_3. MetaNetX MNXR102874.
- H2O [cytosol] + Sodium [cytosol] + Diphosphate [cytosol] → H+ [cytosol] + Sodium [extracellular space] + 2 Phosphate [cytosol]. Inorganic diphosphatase (sodium translocation), encoded by k79_4756_8. MetaNetX MNXR103072.
- ATP [cytosol] + H2O [cytosol] + Diphosphate [extracellular space] → ADP [cytosol] + H+ [cytosol] + Phosphate [cytosol] + Diphosphate [cytosol]. Diphosphate transport in via ABC system, encoded by k79_1170_5 and k79_5370_6 and k79_5370_8 and k79_5370_9. MetaNetX MNXR103111.
- H+ [extracellular space] + Diphosphate [extracellular space] → H+ [cytosol] + Diphosphate [cytosol]. Diphosphate transporter,, encoded by k79_4945_5.
- ATP [cytosol] + H2O [cytosol] + Proline-histidine-glutamine tripeptide [extracellular space] → ADP [cytosol] + H+ [cytosol] + Phosphate [cytosol] + Proline-histidine-glutamine tripeptide [cytosol]. Tripeptide Opp3 transport, encoded by k79_2119_3 and k79_2119_4 and k79_2119_5 and k79_2119_6 and k79_8092_2.
- ATP [cytosol] + H2O [cytosol] + L-Proline [extracellular space] → ADP [cytosol] + H+ [cytosol] + Phosphate [cytosol] + L-Proline [cytosol]. L-proline transport via ABC system, encoded by k79_3761_36 or k79_563_3 or k79_7347_25 or k79_8288_8 or k79_8288_9 or k79_837_2 or (k79_2267_1 and k79_6822_8) or (k79_5731_3 and k79_6822_9) or (k79_6822_8 and k79_6822_9). Rhea 29815, 29816; MetaNetX MNXR103210.
- ATP [cytosol] + H2O [cytosol] + Putrescine [extracellular space] → ADP [cytosol] + H+ [cytosol] + Phosphate [cytosol] + Putrescine [cytosol]. Putrescine transport via ABC system (EC 3.6.3.31), encoded by k79_4514_51 or k79_6124_4 or k79_8295_1 or (k79_8295_1 and k79_8295_2 and k79_8295_3 and k79_8295_4). Rhea 29995, 29996; MetaNetX MNXR103338.
- H+ [extracellular space] + Raffinose [extracellular space] → H+ [cytosol] + Raffinose [cytosol]. Raffinose transport in via proton symport, no gene assigned. MetaNetX MNXR103416.
- H+ [extracellular space] + Riboflavin C17H20N4O6 [extracellular space] → H+ [cytosol] + Riboflavin C17H20N4O6 [cytosol]. Riboflavin transport in via proton symport, encoded by k79_8522_10 or (k79_1060_34 and k79_1060_35 and k79_1060_36). MetaNetX MNXR104030.
- ATP [cytosol] + H2O [cytosol] + L-Rhamnose [extracellular space] → ADP [cytosol] + H+ [cytosol] + Phosphate [cytosol] + L-Rhamnose [cytosol]. L-rhamnose transport (ATP-dependent), encoded by k79_2119_5 and k79_4910_10 and k79_4910_9. MetaNetX MNXR104040.
- Phosphoenolpyruvate [cytosol] + Salicin [extracellular space] → Pyruvate [cytosol] + Salicin 6-phosphate [cytosol]. Salicin transport via PEP:Pyr PTS, encoded by k79_7151_5. MetaNetX MNXR104266.
- Salicylate [extracellular space] ⇌ Salicylate [cytosol]. SALCt, no gene assigned.
- ATP [cytosol] + H2O [cytosol] + Serine-glutamine-glycine tripeptide [extracellular space] → ADP [cytosol] + H+ [cytosol] + Phosphate [cytosol] + Serine-glutamine-glycine tripeptide [cytosol]. Tripeptide transport, encoded by k79_2119_3 and k79_2119_4 and k79_2119_5 and k79_2119_6 and k79_8092_2.
- ATP [cytosol] + H2O [cytosol] + L-Serine [periplasm] → ADP [cytosol] + H+ [cytosol] + Phosphate [cytosol] + L-Serine [cytosol]. L-serine transport via ABC system (periplasm), encoded by k79_6889_5. MetaNetX MNXR104351.
- H+ [extracellular space] + L-Serine [extracellular space] → H+ [cytosol] + L-Serine [cytosol]. L serine reversible transport via proton symport, encoded by k79_5040_6. Rhea 28887, 28888; MetaNetX MNXR104352.
- H+ [extracellular space] + Shikimate [extracellular space] → H+ [cytosol] + Shikimate [cytosol]. SKMt2, encoded by k79_5947_41. Rhea 28971, 28972; MetaNetX MNXR104393.
- ATP [cytosol] + H2O [cytosol] + Iron bound extracellular staphyloferrin B [extracellular space] → ADP [cytosol] + Fe2+ [cytosol] + H+ [cytosol] + Phosphate [cytosol] + Staphyloferrin B [cytosol]. Siderophore Mediated Iron Acquisition: Staphyloferrin A transport via ABC, encoded by k79_1283_2 and k79_3190_2 and k79_5549_1.
- Staphyloferrin B [cytosol] → Staphyloferrin B [extracellular space]. STFRNBt, no gene assigned.
- ATP [cytosol] + H2O [cytosol] + Iron bound extracellular staphyloferrin A [extracellular space] → ADP [cytosol] + Fe2+ [cytosol] + H+ [cytosol] + Phosphate [cytosol] + Staphyloferrin A [cytosol]. Siderophore Mediated Iron Acquisition: Staphyloferrin B transport via ABC, encoded by k79_3190_2 and k79_507_8 and k79_5549_1 and k79_8661_4.
- ATP [cytosol] + H2O [cytosol] + Staphyloferrin A [cytosol] → ADP [cytosol] + H+ [cytosol] + Phosphate [cytosol] + Staphyloferrin A [extracellular space]. Siderophore Mediated Iron Acquisition: Staphyloferrin A export, encoded by k79_1283_2 and k79_3190_2 and k79_5549_1.
- H+ [extracellular space] + Sulfate [extracellular space] → H+ [cytosol] + Sulfate [cytosol]. Sulfate transport in via proton symport, encoded by k79_6059_1 or k79_7464_1. Rhea 28574, 28575; MetaNetX MNXR104466.
- ATP [cytosol] + H2O [cytosol] + Spermidine [extracellular space] → ADP [cytosol] + H+ [cytosol] + Phosphate [cytosol] + Spermidine [cytosol]. Spermidine transport via ABC system (EC 3.6.3.31), encoded by k79_8295_1 or k79_8295_3 or (k79_8295_1 and k79_8295_2 and k79_8295_3 and k79_8295_4). Rhea 29999, 30000; MetaNetX MNXR104494.
- ATP [cytosol] + H2O [cytosol] + Sucrose [periplasm] → ADP [cytosol] + H+ [cytosol] + Phosphate [cytosol] + Sucrose [cytosol]. Sucrose ABC transporter (periplasm), encoded by k79_6124_21. MetaNetX MNXR104639.
- Phosphoenolpyruvate [cytosol] + Sucrose [extracellular space] → Pyruvate [cytosol] + Sucrose 6-phosphate [cytosol]. Sucrose transport via PEP:Pyr PTS, encoded by k79_7151_5. MetaNetX MNXR104643.
- ATP [cytosol] + H2O [cytosol] + Sulfate [extracellular space] → ADP [cytosol] + H+ [cytosol] + Phosphate [cytosol] + Sulfate [cytosol]. Sulfate transport via ABC system (EC 3.6.3.25), encoded by k79_4514_51 or k79_6124_4 or k79_6822_8 or k79_7464_1 or (k79_4514_51 and k79_6059_1) or (k79_1051_1 and k79_1051_2 and k79_4514_53) or (k79_1051_1 and k79_1051_2 and k79_6124_6) or (k79_1051_1 and k79_4514_52 and k79_4514_53) or (k79_1051_1 and k79_4514_52 and k79_6124_6) or (k79_1051_2 and k79_4514_51 and k79_4514_53) or (k79_1051_2 and k79_4514_51 and k79_6124_6) or (k79_4514_51 and k79_4514_52 and k79_4514_53) or (k79_4514_51 and k79_4514_52 and k79_6124_6). Rhea 10192, 10193; MetaNetX MNXR104655.
- Sulfur [extracellular space] ⇌ Sulfur [cytosol]. Sulfur diffusion, spontaneous (no gene). MetaNetX MNXR138845.
- D-tartrate [extracellular space] ⇌ D-tartrate [cytosol]. D-tartrate transport (transport mechanism unknown - evidence from biolog data), no gene assigned.
- L-tartrate [extracellular space] ⇌ L-tartrate [cytosol]. L-tartrate transport (transport mechanism unknown - evidence from biolog data), no gene assigned.
- ATP [cytosol] + H2O [cytosol] + Taurine [extracellular space] → ADP [cytosol] + H+ [cytosol] + Phosphate [cytosol] + Taurine [cytosol]. Taurine transport via ABC system (EC 3.6.3.36), encoded by k79_2473_4 or k79_2473_5 or k79_5606_7 or k79_6167_7 or (k79_1665_2 and k79_1665_3). Rhea 14613, 14614; MetaNetX MNXR104732.
- H+ [extracellular space] + Thymidine [extracellular space] → H+ [cytosol] + Thymidine [cytosol]. Thymidine transport in via proton symport, encoded by k79_3837_3 or k79_8132_2. Rhea 29955, 29956; MetaNetX MNXR104818.
- ATP [cytosol] + H2O [cytosol] + Thiamin [extracellular space] → ADP [cytosol] + H+ [cytosol] + Phosphate [cytosol] + Thiamin [cytosol]. Thiamine transport via ABC system, encoded by k79_4277_3. MetaNetX MNXR138862.
- H+ [extracellular space] + L-Threonine [extracellular space] → H+ [cytosol] + L-Threonine [cytosol]. L threonine reversible transport via proton symport, encoded by k79_5040_6. Rhea 28883, 28884; MetaNetX MNXR104850.
- Phosphoenolpyruvate [cytosol] + Trehalose [extracellular space] → Pyruvate [cytosol] + Alpha,alpha'-Trehalose 6-phosphate [cytosol]. Trehalose transport via PEP:Pyr PTS (EC 2.7.1.69), encoded by k79_7151_5 or (k79_8870_2 and k79_945_1). MetaNetX MNXR104931.
- H+ [extracellular space] + L-Tryptophan [extracellular space] → H+ [cytosol] + L-Tryptophan [cytosol]. L tryptophan reversible transport via proton symport, encoded by k79_3964_6 or k79_5040_6 or k79_5095_1. Rhea 28879, 28880; MetaNetX MNXR104950.
- H+ [extracellular space] + Thiosulfate [extracellular space] → H+ [cytosol] + Thiosulfate [cytosol]. Thiosulfate permease, encoded by k79_1031_1.
- ATP [cytosol] + H2O [cytosol] + Thiosulfate [extracellular space] → ADP [cytosol] + H+ [cytosol] + Phosphate [cytosol] + Thiosulfate [cytosol]. Thiosulfate transport via ABC system (EC 3.6.3.25), encoded by (k79_4514_51 and k79_6059_1) or (k79_1051_1 and k79_1051_2 and k79_4514_53) or (k79_1051_1 and k79_1051_2 and k79_6124_6) or (k79_1051_1 and k79_4514_52 and k79_4514_53) or (k79_1051_1 and k79_4514_52 and k79_6124_6) or (k79_1051_2 and k79_4514_51 and k79_4514_53) or (k79_1051_2 and k79_4514_51 and k79_6124_6) or (k79_4514_51 and k79_4514_52 and k79_4514_53) or (k79_4514_51 and k79_4514_52 and k79_6124_6). Rhea 29871, 29872; MetaNetX MNXR104964.
- H+ [periplasm] + Tetradecanoate (n-C14:0) [periplasm] → H+ [cytosol] + Tetradecanoate (n-C14:0) [cytosol]. Tetradecanoate transport via proton symport, no gene assigned. MetaNetX MNXR104971.
- H+ [extracellular space] + Tetracycline [cytosol] → H+ [cytosol] + Tetracycline [extracellular space]. Tetracyline/H+ Antiport, encoded by k79_1325_20.
- H+ [extracellular space] + L-Tyrosine [extracellular space] → H+ [cytosol] + L-Tyrosine [cytosol]. L tyrosine reversible transport via proton symport, encoded by k79_5040_6 or k79_5095_1. Rhea 28875, 28876; MetaNetX MNXR105003.
- H+ [extracellular space] + Urate [extracellular space] → H+ [cytosol] + Urate [cytosol]. Urate permease, encoded by k79_3037_1. MetaNetX MNXR105146.
- H+ [extracellular space] + Uracil [extracellular space] → H+ [cytosol] + Uracil [cytosol]. Uracil transport in via proton symport, encoded by k79_3037_1 or k79_5080_20 or k79_8002_4. Rhea 29239, 29240; MetaNetX MNXR105148.
- ATP [cytosol] + H2O [cytosol] + L-Valine [extracellular space] → ADP [cytosol] + H+ [cytosol] + Phosphate [cytosol] + L-Valine [cytosol]. L-valine transport via ABC system, encoded by k79_7347_25 or k79_8288_8 or k79_8288_9 or k79_837_2 or (k79_5059_26 and k79_6139_54 and k79_79_5). Rhea 29803, 29804; MetaNetX MNXR105187.
- H+ [extracellular space] + L-Valine [extracellular space] → H+ [cytosol] + L-Valine [cytosol]. L valine reversible transport via proton symport, encoded by k79_2936_1 or k79_5040_6 or k79_530_4 or k79_5565_4. MetaNetX MNXR105188.
- H+ [extracellular space] + Xanthine [extracellular space] → H+ [cytosol] + Xanthine [cytosol]. Xanthine transport in via proton symport, encoded by k79_2981_4 or k79_3037_1. Rhea 29663, 29664; MetaNetX MNXR105227.
- ATP [cytosol] + H2O [cytosol] + Xylotriose [extracellular space] → ADP [cytosol] + H+ [cytosol] + Phosphate [cytosol] + Xylotriose [cytosol]. Xylotriose ABC transport, encoded by k79_4910_6. MetaNetX MNXR105250.
- ATP [cytosol] + H2O [cytosol] + Xylan (4 backbone units, 1 glcur side chain) [extracellular space] → ADP [cytosol] + H+ [cytosol] + Phosphate [cytosol] + Xylan (4 backbone units, 1 glcur side chain) [cytosol]. Oligo-xylan ABC transport, encoded by k79_4910_6 or (k79_2119_5 and k79_4910_10 and k79_4910_9). MetaNetX MNXR105251.
- ATP [cytosol] + H2O [cytosol] + Xylobiose [extracellular space] → ADP [cytosol] + H+ [cytosol] + Phosphate [cytosol] + Xylobiose [cytosol]. Xylobiose ABC transport, encoded by k79_4910_6. MetaNetX MNXR105252.
- ATP [cytosol] + H2O [cytosol] + D-Xylose [extracellular space] → ADP [cytosol] + H+ [cytosol] + Phosphate [cytosol] + D-Xylose [cytosol]. D-xylose transport via ABC system, encoded by k79_4910_6 or (k79_8406_1 and k79_8406_2) or (k79_2119_5 and k79_4910_10 and k79_4910_9). Rhea 29899, 29900; MetaNetX MNXR105268.
- H+ [extracellular space] + D-Xylose [extracellular space] → H+ [cytosol] + D-Xylose [cytosol]. D-xylose transport in via proton symport, encoded by k79_6897_1. Rhea 28959, 28960; MetaNetX MNXR105271.
- ATP [cytosol] + H2O [cytosol] + Zinc [extracellular space] → ADP [cytosol] + H+ [cytosol] + Phosphate [cytosol] + Zinc [cytosol]. Zinc transport via ABC system (EC 3.6.3.5), encoded by k79_4440_2 or k79_5731_3 or k79_7347_10 or (k79_5731_2 and k79_5731_3) or (k79_5731_3 and k79_5731_4) or (k79_4006_5 and k79_5731_3 and k79_5731_4) or (k79_4086_2 and k79_5731_3 and k79_5731_4) or (k79_5731_2 and k79_5731_3 and k79_5731_4) or (k79_4363_33 and k79_4363_34 and k79_4910_6 and k79_6124_7). Rhea 29795, 29796; MetaNetX MNXR105281.
- Folate [extracellular space] → Folate [cytosol]. Facilitated diffusion, encoded by k79_1060_34 and k79_1060_35 and k79_1060_36. MetaNetX MNXR105408.
- R Acetoin [extracellular space] + ATP [cytosol] + H2O [cytosol] → R Acetoin [cytosol] + ADP [cytosol] + H+ [cytosol] + Phosphate [cytosol]. Acetoin transport via ABC system, encoded by k79_3054_1 or (k79_2530_3 and k79_2965_4 and k79_4015_10). MetaNetX MNXR95424.
- R Acetoin [cytosol] + ATP [cytosol] + H2O [cytosol] → R Acetoin [extracellular space] + ADP [cytosol] + H+ [cytosol] + Phosphate [cytosol]. Acetoin efflux  via ABC system, encoded by k79_2530_3 and k79_2965_4 and k79_4015_10. MetaNetX MNXR95425.
- L-Arginine [extracellular space] + L Ornithine [cytosol] ⇌ L-Arginine [cytosol] + L Ornithine [extracellular space]. Arginineornithine antiporter, encoded by k79_5606_4.
- H+ [extracellular space] + L Ornithine [extracellular space] → H+ [cytosol] + L Ornithine [cytosol]. Ornithine transport in via proton symport, encoded by k79_8510_1. MetaNetX MNXR102224.
- ATP [cytosol] + Choline [extracellular space] + H2O [cytosol] → ADP [cytosol] + Choline [cytosol] + H+ [cytosol] + Phosphate [cytosol]. Choline transport via ABC system, encoded by (k79_2267_1 and k79_6822_8) or (k79_6822_8 and k79_6822_9) or (k79_2267_1 and k79_6822_8 and k79_6822_9). Rhea 38715, 38716; MetaNetX MNXR96691.
- ATP [cytosol] + Choline [cytosol] + H2O [cytosol] → ADP [cytosol] + Choline [extracellular space] + H+ [cytosol] + Phosphate [cytosol]. T00114b, encoded by k79_2267_1 and k79_6822_8.
- Co2+ [cytosol] ⇌ Co2+ [extracellular space]. Cobalt (Co+2) transport via diffusion (extracellular to cytoplasm), encoded by k79_1443_4 or k79_1581_3 or k79_1742_3. Rhea 28578, 28579; MetaNetX MNXR96821.
- ATP [cytosol] + Co2+ [extracellular space] + H2O [cytosol] → ADP [cytosol] + Co2+ [cytosol] + H+ [cytosol] + Phosphate [cytosol]. Cobalt transport via ABC system, encoded by k79_5765_23 or (k79_1060_35 and k79_1283_5 and k79_1283_6) or (k79_1283_4 and k79_1283_5 and k79_1283_6 and k79_1283_7) or (k79_4363_33 and k79_4363_34 and k79_4910_6 and k79_6124_7) or (k79_1060_34 and k79_1060_35 and k79_1060_36 and k79_1283_4 and k79_1283_5). Rhea 32779, 32780; MetaNetX MNXR96862.
- ATP [cytosol] + Copper [extracellular space] + H2O [cytosol] → ADP [cytosol] + Copper [cytosol] + H+ [cytosol] + Phosphate [cytosol]. Copper transport via ABC system (EC 3.6.3.4), encoded by k79_6267_4 or k79_7068_1. Rhea 10376, 10377; MetaNetX MNXR96952.
- ATP [cytosol] + Copper [cytosol] + H2O [cytosol] → ADP [cytosol] + Copper [extracellular space] + H+ [cytosol] + Phosphate [cytosol]. Copper export via ATPase (EC 3.6.3.4), encoded by k79_6139_46 or k79_6267_4 or k79_7068_1 or (k79_6139_46 and k79_7068_1 and k79_7607_2). Rhea 10376, 10377; MetaNetX MNXR96950.
- ATP [cytosol] + H2O [cytosol] + D-Methionine [extracellular space] → ADP [cytosol] + H+ [cytosol] + D-Methionine [cytosol] + Phosphate [cytosol]. D-methionine transport via ABC system, encoded by k79_2004_9 or k79_2965_3 or k79_7460_2 or (k79_7347_25 and k79_8288_9). Rhea 29767, 29768; MetaNetX MNXR101472.
- H+ [extracellular space] + D-Methionine [cytosol] → H+ [cytosol] + D-Methionine [extracellular space]. Methionine antiporter, encoded by k79_4962_2.
- ATP [cytosol] + H2O [cytosol] + Magnesium [extracellular space] → ADP [cytosol] + H+ [cytosol] + Magnesium [cytosol] + Phosphate [cytosol]. Magnesium transport via ABC system (EC 3.6.3.2), encoded by k79_1581_3 or k79_6560_1. Rhea 10260, 10261; MetaNetX MNXR101505.
- Magnesium [cytosol] ⇌ Magnesium [extracellular space]. Magnesium transport in/out via permease (no H+), encoded by k79_1355_1 or k79_1443_4 or k79_1581_3 or k79_1742_3 or k79_5370_12 or k79_5953_6 or k79_6822_6. Rhea 29827, 29828; MetaNetX MNXR101507.
- ATP [cytosol] + H2O [cytosol] + Manganese [extracellular space] → ADP [cytosol] + H+ [cytosol] + Manganese [cytosol] + Phosphate [cytosol]. Manganese transport via ABC system (EC 3.6.3.35), encoded by k79_2119_2 or k79_3684_4 or k79_6352_3 or k79_6889_5 or (k79_5731_2 and k79_5731_3 and k79_5731_4). Rhea 17365, 17366; MetaNetX MNXR101680.
- 2 H+ [extracellular space] + Manganese [cytosol] → 2 H+ [cytosol] + Manganese [extracellular space]. Mn2t, encoded by k79_5313_1.
- H+ [extracellular space] + Manganese [extracellular space] → H+ [cytosol] + Manganese [cytosol]. Manganese transport in via proton symport, encoded by k79_5313_1 or k79_6822_5. Rhea 29007, 29008; MetaNetX MNXR101681.
- ATP [cytosol] + H2O [cytosol] + Molybdate [extracellular space] → ADP [cytosol] + H+ [cytosol] + Molybdate [cytosol] + Phosphate [cytosol]. Molybdate transport via ABC system (EC 3.6.3.29), encoded by k79_1051_2 or k79_2134_24 or k79_6352_5 or (k79_1051_2 and k79_2134_24) or (k79_1051_2 and k79_4209_37) or (k79_1051_1 and k79_1051_2 and k79_1051_3) or (k79_1051_1 and k79_1051_2 and k79_4514_53) or (k79_1051_1 and k79_1051_2 and k79_6124_6) or (k79_1051_1 and k79_4514_52 and k79_4514_53) or (k79_1051_1 and k79_4514_52 and k79_6124_6) or (k79_1051_2 and k79_4514_51 and k79_4514_53) or (k79_1051_2 and k79_4514_51 and k79_6124_6) or (k79_1051_3 and k79_2134_24 and k79_6124_5) or (k79_4514_51 and k79_4514_52 and k79_4514_53) or (k79_4514_51 and k79_4514_52 and k79_6124_6) or (k79_1051_1 and k79_1051_2 and k79_1051_3 and k79_2134_24). Rhea 22020, 22021; MetaNetX MNXR101689.
- ATP [cytosol] + H2O [cytosol] + Molybdate [cytosol] → ADP [cytosol] + H+ [cytosol] + Molybdate [extracellular space] + Phosphate [cytosol]. T06232b (EC 3.6.3.29), encoded by k79_1051_2 and k79_4209_37.
- ATP [cytosol] + H2O [cytosol] + Nickel [extracellular space] → ADP [cytosol] + H+ [cytosol] + Nickel [cytosol] + Phosphate [cytosol]. Nickel transport via ABC system (EC 3.6.3.24), encoded by k79_8016_2 or (k79_2119_5 and k79_8414_1) or (k79_3092_3 and k79_4910_7 and k79_4910_8 and k79_6124_11) or (k79_4363_33 and k79_4363_34 and k79_4910_6 and k79_6124_7). Rhea 15557, 15558; MetaNetX MNXR101959.
- Nickel [cytosol] ⇌ Nickel [extracellular space]. Nickel transport in/out via permease(noH+), no gene assigned. Rhea 29831, 29832; MetaNetX MNXR101958.
- H+ [extracellular space] + Nitrite [extracellular space] → H+ [cytosol] + Nitrite [cytosol]. Nitrite transport in via proton symport, reversible, encoded by k79_2061_2 or k79_4945_4. MetaNetX MNXR101984.
- H+ [extracellular space] + Nitrite [cytosol] → H+ [cytosol] + Nitrite [extracellular space]. Nitrite transport out via proton antiport, encoded by k79_4945_4. Rhea 28979, 28980; MetaNetX MNXR101985.
- Nitrite [cytosol] + Nitrate [extracellular space] → Nitrite [extracellular space] + Nitrate [cytosol]. Nitrate transport in via nitrite antiport, encoded by k79_4945_4. Rhea 28743, 28744; MetaNetX MNXR101995.
- ATP [cytosol] + H2O [cytosol] + D-Ribose [extracellular space] → ADP [cytosol] + H+ [cytosol] + Phosphate [cytosol] + D-Ribose [cytosol]. D-ribose transport via ABC system (EC 3.6.3.17), encoded by k79_6124_21 or (k79_8406_1 and k79_8406_2) or (k79_5832_3 and k79_8406_1 and k79_8406_2) or (k79_6728_3 and k79_8406_1 and k79_8406_2). Rhea 29903, 29904; MetaNetX MNXR104034.
- ATP [cytosol] + H2O [cytosol] + D-Ribose [cytosol] → ADP [cytosol] + H+ [cytosol] + Phosphate [cytosol] + D-Ribose [extracellular space]. D ribose transport out via ABC system, encoded by k79_5832_3 or (k79_5832_3 and k79_8406_1 and k79_8406_2). Rhea 29903, 29904; MetaNetX MNXR104035.

Subsystem: Transport